AGORA2 Streptococcus mutans N29: genome-scale metabolic model of Streptococcus mutans N29 (version 2.01)
AGORA2 reconstructs the metabolism of human-associated microbes: drafts from KBase/ModelSEED refined with the DEMETER pipeline (Heinken et al. 2023, PMID 36658342).

The model has 1382 reactions, 1338 metabolites and 872 genes. Metabolites by compartment: cytosol 1179, extracellular space 159.

Subsystems (reactions, genes):
- Exchange/demand reaction: 169, 125
- Transport, extracellular: 152, 105
- Glycerophospholipid metabolism: 129, 40
- Fatty acid synthesis: 116, 12
- Cell wall biosynthesis: 61, 34
- Nucleotide interconversion: 55, 45
- Glycolysis/gluconeogenesis: 30, 44
- Valine, leucine, and isoleucine metabolism: 27, 21
- Xenobiotics metabolism: 27, 17
- Folate metabolism: 26, 28
- Methionine and cysteine metabolism: 25, 32
- Pyrimidine synthesis: 22, 17
- Arginine and proline metabolism: 19, 19
- Starch and sucrose metabolism: 19, 12
- Peptide metabolism: 18, 3
- Ubiquinone and other terpenoid-quinone biosynthesis: 16, 1
- Pyruvate metabolism: 16, 27
- Purine catabolism: 15, 17
- Flavonoid, isoflavonoid, and polyphenol metabolism: 15, 10
- Histidine metabolism: 15, 17
- Pyrimidine catabolism: 15, 16
- Tryptophan metabolism: 14, 14
- Aminosugar metabolism: 14, 15
- Glycine, serine, alanine, and threonine metabolism: 14, 15
- Fructose and mannose metabolism: 14, 21
- NAD metabolism: 14, 16
- Pentose phosphate pathway: 13, 14
- Phenylalanine metabolism: 12, 18
- Plant polysaccharide degradation: 11, 6
- Pentose and glucuronate interconversions: 11, 13
- Fatty acid oxidation: 11, 16
- Purine synthesis: 11, 11
- Lysine metabolism: 10, 10
- CoA synthesis: 10, 10
- Galactose metabolism: 10, 15
- Vitamin B12 metabolism: 10, 1
- Vitamin B6 metabolism: 9, 11
- Propanoate metabolism: 9, 16
- Urea cycle: 8, 7
- Alanine and aspartate metabolism: 8, 9
- Glutamate metabolism: 8, 13
- Reactions with no subsystem: 8, 11
- Citric acid cycle: 7, 10
- Miscellaneous: 7, 10
- Heme synthesis: 7, 2
- Squalene and cholesterol synthesis: 7, 15
- Sulfur metabolism: 6, 8
- Terpenoid backbone biosynthesis: 6, 3
- Vitamin B2 metabolism: 6, 11
- Inositol phosphate metabolism: 6, 5
- Thiamine metabolism: 6, 7
- Tyrosine metabolism: 5, 13
- Beta-alanine metabolism: 5, 9
- Butanoate metabolism: 5, 9
- Glutathione metabolism: 5, 7
- N-glycan degradation: 5, 3
- O-glycan degradation: 5, 2
- Nucleotide salvage pathway: 4, 7
- Drug metabolism: 4, 3
- Nucleotide sugar metabolism: 4, 8
- Tetrahydrobiopterin metabolism: 4, 5
- Cholesterol metabolism: 4, 3
- Lipopolysaccharide biosynthesis: 4, 6
- Vitamin A metabolism: 4, 5
- Unassigned: 4, 9
- Sphingolipid metabolism: 3, 1
- Benzoate degradation: 2, 4
- Zeatin biosynthesis: 2, 2
- Aminobenzoate degradation: 2, 2
- Ascorbate and aldarate metabolism: 2, 3
- Atrazine degradation: 2, 2
- C5-branched dibasic acid metabolism: 2, 3
- Methane metabolism: 2, 1
- Glyoxylate and dicarboxylate metabolism: 2, 3
- Bile acid metabolism: 2, 2
- tRNA Charging: 2, 1
- Histone phosphorylation: 2, 6
- Limonene and pinene degradation: 2, 2
- ROS detoxification: 2, 3
- Taurine and hypotaurine metabolism: 2, 2
- Carbon fixation pathways in prokaryotes: 1, 2
- Steroid metabolism: 1, 1
- Biotin metabolism: 1, 4
- Toluene degradation: 1, 1
- Geraniol degradation: 1, 2
- Biosynthesis of siderophore group nonribosomal peptides: 1, 1
- Primary amine metabolism: 1, 2
- Cyanoamino acid metabolism: 1, 2
- Oxidative phosphorylation: 1, 2
- Lipoate metabolism: 1, 1
- Carbon fixation in photosynthetic organisms: 1, 1
- Selenoamino acid metabolism: 1, 1
- Others: 1, 3
- CoA catabolism: 1, 1
- Bile acid synthesis: 1, 2